One subsystem of PlantCoreMetabolism v1.3.0 (NAMlab/PlantEd), a genome-scale metabolic model of an organism or community that the file does not name: 3 reactions.

- 0.85 H+ + GLC-1-P + UTP ⇌ UDP_GLUCOSE + PPI in the cytoplasm. GLUC1PURIDYLTRANS-RXN:UTP--glucose-1-phosphate uridylyltransferase (EC 2.7.7.9), no gene assigned.
- UTP + 0.85 H+ + GLC-1-P ⇌ UDP_GLUCOSE + PPI in the cytoplasm. GLUC1PURIDYLTRANS-RXN:UTP--glucose-1-phosphate uridylyltransferase (EC 2.7.7.9), no gene assigned.
- UTP + 0.85 H+ + GLC-1-P ⇌ UDP_GLUCOSE + PPI in the cytoplasm. GLUC1PURIDYLTRANS-RXN:UTP--glucose-1-phosphate uridylyltransferase (EC 2.7.7.9), no gene assigned.

Subsystem: glycogenbiosynthesisII(fromUDP-D-Glucose)